One subsystem of workspaceWorkingMsiModel25Aug (franciscozorrilla/Chalmers-iGEM2018), a genome-scale metabolic model of an organism or community that the file does not name: 12 reactions and 16 genes.

1. acetyl-CoA C-acetyltransferase, EC 2.3.1.9
   2 acetyl-CoA -> acetoacetyl-CoA + CoA  (system)
   Genes: KQC40596.1
   Note: Reaction included by getModelFromHomology

2. aldehyde dehydrogenase (acetylaldehyde, NAD), EC 1.2.1.5
   acetaldehyde + H2O + NAD -> acetate + 2 H+ + NADH  (system)
   Genes: KQC40567.1 or KQC40810.1 or KQC41919.1 or KQC41920.1 or KQC44387.1
   Note: Reaction included by getModelFromHomology

3. aldehyde dehydrogenase (indole-3-acetaldehyde, NAD), EC 1.2.1.5
   H2O + indol-3-ylacetaldehyde + NAD -> 2 H+ + indole-3-acetate + NADH  (system)
   Genes: KQC40567.1 or KQC40810.1 or KQC41919.1 or KQC41920.1 or KQC44387.1
   Note: Reaction included by getModelFromHomology

4. Aminobutyraldehyde dehydrogenase, EC 1.2.1.5
   4-aminobutanal + H2O + NAD -> gamma-aminobutyrate + 2 H+ + NADH  (system)
   Genes: KQC40567.1 or KQC40810.1 or KQC41919.1 or KQC41920.1 or KQC44387.1
   Note: Reaction included by getModelFromHomology

5. saccharopine dehydrogenase (NADP, L-glutamate forming), EC 1.5.1.10
   H+ + L-allysine + L-glutamate + NADPH -> H2O + L-saccharopine + NADP(+)  (system)
   Genes: KQC41304.1
   Note: Reaction included by getModelFromHomology

6. saccharopine dehydrogenase (NAD, L-lysine forming), EC 1.5.1.7
   H2O + L-saccharopine + NAD -> 2-oxoglutarate + H+ + L-lysine + NADH  (system)
   Genes: KQC43177.1
   Note: Reaction included by getModelFromHomology

7. oxoglutarate dehydrogenase (lipoamide), EC 1.2.4.2, 1.8.1.4, 2.3.1.61
   2-oxoglutarate + H+ + lipoamide -> CO2 + S(8)-succinyldihydrolipoamide  (system)
   Genes: (KQC44827.1 and KQC40606.1) or (KQC44174.1 and KQC43321.1)
   Note: Reaction included by getModelFromHomology

8. oxoglutarate dehydrogenase (dihydrolipoamide S-succinyltransferase), EC 1.2.4.2, 1.8.1.4, 2.3.1.61
   CoA + S(8)-succinyldihydrolipoamide -> dihydrolipoamide + succinyl-CoA  (system)
   Genes: (KQC44827.1 and KQC40606.1) or (KQC44174.1 and KQC43321.1)
   Note: Reaction included by getModelFromHomology

9. glycine-cleavage complex (lipoamide), EC 1.2.4.2, 1.4.4.2, 1.8.1.4, 2.1.2.10, 2.3.1.61
   dihydrolipoamide + NAD -> H+ + lipoamide + NADH  (system)
   Genes: (KQC44174.1 and KQC41939.1) or (KQC44174.1 and KQC43321.1) or (KQC44827.1 and KQC40606.1) or (KQC45714.1 and KQC44949.1 and KQC40606.1)
   Note: Reaction included by getModelFromHomology

10. aldehyde dehydrogenase (acetaldehyde, NADP), EC 1.2.1.4, 1.2.1.5
   acetaldehyde + H2O + NADP(+) -> acetate + 2 H+ + NADPH  (system)
   Genes: KQC40567.1 or KQC40810.1 or KQC41919.1 or KQC41920.1 or KQC44387.1
   Note: Reaction included by getModelFromHomology

11. aldehyde dehydrogenase (indole-3-acetaldehyde, NADP), EC 1.2.1.4, 1.2.1.5
   H2O + indol-3-ylacetaldehyde + NADP(+) -> 2 H+ + indole-3-acetate + NADPH  (system)
   Genes: KQC40567.1 or KQC40810.1 or KQC41919.1 or KQC41920.1 or KQC44387.1
   Note: Reaction included by getModelFromHomology

12. succinate-semialdehyde dehydrogenase (NADP), EC 1.2.1.16
   H2O + NADP(+) + succinic semialdehyde -> 2 H+ + NADPH + succinate  (system)
   Genes: KQC45425.1
   Note: Reaction included by getModelFromHomology

Genes: KQC40596.1, KQC40567.1, KQC40810.1, KQC41919.1, KQC41920.1, KQC44387.1, KQC44174.1, KQC41939.1, KQC43321.1, KQC44827.1, KQC40606.1, KQC45714.1, KQC44949.1, KQC43177.1, KQC41304.1, KQC45425.1

Subsystem: Lysine degradation